Peptidoglycan biosynthesis - Stenotrophomonas sp. MYb57
KEGG pathway stem00550
Organism: Stenotrophomonas sp. MYb57 (Prokaryotes > Bacteria > other Gammaproteobacteria > Stenotrophomonas)
Projected from a reference pathway through KEGG orthologs, so not all of it need apply to this organism.
Class: Metabolism > Glycan biosynthesis and metabolism

Reactions
- UDP-N-acetyl-alpha-D-glucosamine => UDP-N-acetyl-3-(1-carboxyvinyl)-D-glucosamine. Phosphoenolpyruvate + UDP-N-acetyl-alpha-D-glucosamine <=> UDP-N-acetyl-3-(1-carboxyvinyl)-D-glucosamine + Orthophosphate (R00660, EC 2.5.1.7). Catalysed by UDP-N-acetylglucosamine 1-carboxyvinyltransferase: murA (CLM74_05160).
- UDP-N-acetyl-3-(1-carboxyvinyl)-D-glucosamine => UDP-N-acetylmuramate. UDP-N-acetylmuramate + NAD+ <=> UDP-N-acetyl-3-(1-carboxyvinyl)-D-glucosamine + NADH + H+ (R03191, EC 1.3.1.98). Catalysed by UDP-N-acetylmuramate dehydrogenase: CLM74_09710.
- UDP-N-acetylmuramate => UDP-N-acetylmuramoyl-L-alanine. ATP + UDP-N-acetylmuramate + L-Alanine <=> ADP + Orthophosphate + UDP-N-acetylmuramoyl-L-alanine (R03193, EC 6.3.2.8). Catalysed by UDP-N-acetylmuramate--alanine ligase: CLM74_03360.
- UDP-N-acetylmuramoyl-L-alanyl-gamma-D-glutamyl-L-lysine + D-Alanyl-D-alanine => UDPMurNAc(oyl-L-Ala-D-gamma-Glu-L-Lys-D-Ala-D-Ala). ATP + UDP-N-acetylmuramoyl-L-alanyl-gamma-D-glutamyl-L-lysine + D-Alanyl-D-alanine <=> ADP + Orthophosphate + UDPMurNAc(oyl-L-Ala-D-gamma-Glu-L-Lys-D-Ala-D-Ala) (R04573, EC 6.3.2.10). Catalysed by UDP-N-acetylmuramoyl-tripeptide--D-alanyl-D-alanine ligase: CLM74_03340.
- UDPMurNAc(oyl-L-Ala-D-gamma-Glu-L-Lys-D-Ala-D-Ala) + di-trans,poly-cis-Undecaprenyl phosphate => MurAc(oyl-L-Ala-D-gamma-Glu-L-Lys-D-Ala-D-Ala)-diphospho-undecaprenol. UDPMurNAc(oyl-L-Ala-D-gamma-Glu-L-Lys-D-Ala-D-Ala) + di-trans,poly-cis-Undecaprenyl phosphate <=> UMP + MurAc(oyl-L-Ala-D-gamma-Glu-L-Lys-D-Ala-D-Ala)-diphospho-undecaprenol (R05629, EC 2.7.8.13). Catalysed by phospho-N-acetylmuramoyl-pentapeptide-transferase: CLM74_03345.
- MurAc(oyl-L-Ala-D-gamma-Glu-L-Lys-D-Ala-D-Ala)-diphospho-undecaprenol => Undecaprenyl-diphospho-N-acetylmuramoyl-(N-acetylglucosamine)-L-alanyl-gamma-D-glutamyl-L-lysyl-D-alanyl-D-alanine. MurAc(oyl-L-Ala-D-gamma-Glu-L-Lys-D-Ala-D-Ala)-diphospho-undecaprenol + UDP-N-acetyl-alpha-D-glucosamine <=> Undecaprenyl-diphospho-N-acetylmuramoyl-(N-acetylglucosamine)-L-alanyl-gamma-D-glutamyl-L-lysyl-D-alanyl-D-alanine + UDP (R05662, EC 2.4.1.227). Catalysed by UDP-N-acetylglucosamine--N-acetylmuramyl-(pentapeptide) pyrophosphoryl-undecaprenol N-acetylglucosamine transferase: murG (CLM74_03355).
- UDP-N-acetylmuramoyl-L-alanyl-D-glutamate => UDP-N-acetylmuramoyl-L-alanyl-gamma-D-glutamyl-meso-2,6-diaminopimelate. ATP + UDP-N-acetylmuramoyl-L-alanyl-D-glutamate + meso-2,6-Diaminoheptanedioate <=> ADP + Orthophosphate + UDP-N-acetylmuramoyl-L-alanyl-gamma-D-glutamyl-meso-2,6-diaminopimelate (R02788, EC 6.3.2.13). Catalysed by UDP-N-acetylmuramoyl-L-alanyl-D-glutamate--2,6-diaminopimelate ligase: CLM74_03335.
- UDP-N-acetylmuramoyl-L-alanyl-gamma-D-glutamyl-meso-2,6-diaminopimelate + D-Alanyl-D-alanine => UDP-N-acetylmuramoyl-L-alanyl-D-glutamyl-6-carboxy-L-lysyl-D-alanyl-D-alanine. ATP + UDP-N-acetylmuramoyl-L-alanyl-gamma-D-glutamyl-meso-2,6-diaminopimelate + D-Alanyl-D-alanine <=> ADP + Orthophosphate + UDP-N-acetylmuramoyl-L-alanyl-D-glutamyl-6-carboxy-L-lysyl-D-alanyl-D-alanine (R04617, EC 6.3.2.10). Catalysed by UDP-N-acetylmuramoyl-tripeptide--D-alanyl-D-alanine ligase: CLM74_03340.
- UDP-N-acetylmuramoyl-L-alanyl-D-glutamyl-6-carboxy-L-lysyl-D-alanyl-D-alanine + di-trans,poly-cis-Undecaprenyl phosphate => Undecaprenyl-diphospho-N-acetylmuramoyl-L-alanyl-D-glutamyl-meso-2,6-diaminopimeloyl-D-alanyl-D-alanine. UDP-N-acetylmuramoyl-L-alanyl-D-glutamyl-6-carboxy-L-lysyl-D-alanyl-D-alanine + di-trans,poly-cis-Undecaprenyl phosphate <=> UMP + Undecaprenyl-diphospho-N-acetylmuramoyl-L-alanyl-D-glutamyl-meso-2,6-diaminopimeloyl-D-alanyl-D-alanine (R05630, EC 2.7.8.13). Catalysed by phospho-N-acetylmuramoyl-pentapeptide-transferase: CLM74_03345.
- Undecaprenyl-diphospho-N-acetylmuramoyl-L-alanyl-D-glutamyl-meso-2,6-diaminopimeloyl-D-alanyl-D-alanine => Undecaprenyl-diphospho-N-acetylmuramoyl-(N-acetylglucosamine)-L-alanyl-D-glutamyl-meso-2,6-diaminopimeloyl-D-alanyl-D-alanine. Undecaprenyl-diphospho-N-acetylmuramoyl-L-alanyl-D-glutamyl-meso-2,6-diaminopimeloyl-D-alanyl-D-alanine + UDP-N-acetyl-alpha-D-glucosamine <=> Undecaprenyl-diphospho-N-acetylmuramoyl-(N-acetylglucosamine)-L-alanyl-D-glutamyl-meso-2,6-diaminopimeloyl-D-alanyl-D-alanine + UDP (R05032, EC 2.4.1.227). Catalysed by UDP-N-acetylglucosamine--N-acetylmuramyl-(pentapeptide) pyrophosphoryl-undecaprenol N-acetylglucosamine transferase: murG.
- UDP-N-acetylmuramoyl-L-alanine => UDP-N-acetyl-alpha-D-muramoyl-L-alanyl-L-glutamate. ATP + UDP-N-acetylmuramoyl-L-alanine + L-Glutamate <=> ADP + Orthophosphate + UDP-N-acetyl-alpha-D-muramoyl-L-alanyl-L-glutamate (R12272, EC 6.3.2.53). Catalysed by UDP-N-acetylmuramoyl-L-alanine---L-glutamate ligase: CLM74_05420.
- UDP-N-acetyl-alpha-D-muramoyl-L-alanyl-L-glutamate => UDP-N-acetylmuramoyl-L-alanyl-D-glutamate. ATP + UDP-N-acetyl-alpha-D-muramoyl-L-alanyl-L-glutamate + H2O <=> AMP + Diphosphate + UDP-N-acetylmuramoyl-L-alanyl-D-glutamate (R12271, EC 5.1.1.23). Catalysed by UDP-N-acetyl-alpha-D-muramoyl-L-alanyl-L-glutamate epimerase: CLM74_05415.
- UDP-N-acetyl-3-(1-carboxyvinyl)-D-glucosamine => UDP-N-acetylmuramate. UDP-N-acetylmuramate + NADP+ <=> UDP-N-acetyl-3-(1-carboxyvinyl)-D-glucosamine + NADPH + H+ (R03192, EC 1.3.1.98). Catalysed by UDP-N-acetylmuramate dehydrogenase: CLM74_09710.
- D-Alanine <=> D-Alanyl-D-alanine. ATP + 2 D-Alanine <=> ADP + Orthophosphate + D-Alanyl-D-alanine (R01150, EC 6.3.2.4). Catalysed by D-alanine-D-alanine ligase: CLM74_00940, CLM74_03365.
- trans,trans-Farnesyl diphosphate => di-trans,poly-cis-Undecaprenyl diphosphate. trans,trans-Farnesyl diphosphate + 8 Isopentenyl diphosphate <=> di-trans,poly-cis-Undecaprenyl diphosphate + 8 Diphosphate (R06447, EC 2.5.1.31). Catalysed by undecaprenyl diphosphate synthase: uppS (CLM74_07215).
- di-trans,poly-cis-Undecaprenyl diphosphate => di-trans,poly-cis-Undecaprenyl phosphate. di-trans,poly-cis-Undecaprenyl diphosphate + H2O <=> di-trans,poly-cis-Undecaprenyl phosphate + Orthophosphate (R05627, EC 3.6.1.27). Catalysed by undecaprenyl-diphosphatase: CLM74_00595; undecaprenyl-diphosphatase: CLM74_04370.

Other genes on the map
- CLM74_16220: monofunctional biosynthetic peptidoglycan transglycosylase [K03814; EC 2.4.99.28]
- CLM74_17140: peptidase [K05366; EC 2.4.99.28, 3.4.16.4]
- mrcB (CLM74_16440): penicillin-binding protein 1B [K05365; EC 2.4.99.28, 3.4.16.4]
- pbpC (CLM74_16040): penicillin-binding protein 1C [K05367; EC 2.4.99.28]
- ftsW (CLM74_03350): putative lipid II flippase FtsW [K03588; EC 2.4.99.28]
- CLM74_18135: rod shape-determining protein RodA [K05837; EC 2.4.99.28]
- CLM74_18145: rod shape-determining protein RodA [K05837; EC 2.4.99.28]
- mrdA (CLM74_18150): penicillin-binding protein 2 [K05515; EC 3.4.16.4]
- CLM74_03330: penicillin-binding protein 2 [K03587; EC 3.4.16.4]
- CLM74_18120: D-alanyl-D-alanine carboxypeptidase [K07258; EC 3.4.16.4]
- CLM74_19090: peptidase S11 [K07258; EC 3.4.16.4]
